Pathway: Terpenoid backbone biosynthesis - Ehrlichia chaffeensis Heartland
KEGG pathway echa00900
Organism: Ehrlichia chaffeensis Heartland (Prokaryotes > Bacteria > Alphaproteobacteria > Ehrlichia)
The steps and any description are KEGG's general ones. This genome's genes are matched to them by orthology.
Class: Metabolism > Metabolism of terpenoids and polyketides

Terpenoids, also known as isoprenoids, are a large class of natural products consisting of isoprene (C5) units. There are two biosynthetic pathways, the mevalonate pathway and the non-mevalonate pathway or the MEP/DOXP pathway, for the terpenoid building blocks: isopentenyl diphosphate (IPP) and dimethylallyl diphosphate (DMAPP). The action of prenyltransferases then generates higher-order building blocks: geranyl diphosphate (GPP), farsenyl diphosphate (FPP), and geranylgeranyl diphosphate (GGPP), which are the precursors of monoterpenoids (C10), sesquiterpenoids (C15), and diterpenoids (C20), respectively. Condensation of these building blocks gives rise to the precursors of sterols (C30) and carotenoids (C40). The MEP/DOXP pathway is absent in higher animals and fungi, but in green plants the MEP/DOXP and mevalonate pathways co-exist in separate cellular compartments. The MEP/DOXP pathway, operating in the plastids, is responsible for the formation of essential oil monoterpenes and linalyl acetate, some sesquiterpenes, diterpenes, and carotenoids and phytol. The mevalonate pathway, operating in the cytosol, gives rise to triterpenes, sterols, and most sesquiterpenes.

C5 isoprenoid biosynthesis, non-mevalonate pathway (module M00096, partly present)
1. D-Glyceraldehyde 3-phosphate + Pyruvate <=> 1-Deoxy-D-xylulose 5-phosphate. Reaction R05636. No gene is listed for this step.
2. 1-Deoxy-D-xylulose 5-phosphate => 2-C-Methyl-D-erythritol 4-phosphate. 2-C-Methyl-D-erythritol 4-phosphate + NADP+ <=> 1-Deoxy-D-xylulose 5-phosphate + NADPH + H+ (R05688, EC 1.1.1.267). Catalysed by 1-deoxy-D-xylulose-5-phosphate reductoisomerase: dxr (ECHHL_0489).
3. 2-C-Methyl-D-erythritol 4-phosphate => 4-(Cytidine 5'-diphospho)-2-C-methyl-D-erythritol. 2-C-Methyl-D-erythritol 4-phosphate + CTP <=> 4-(Cytidine 5'-diphospho)-2-C-methyl-D-erythritol + Diphosphate (R05633, EC 2.7.7.60). Catalysed by 2-C-methyl-D-erythritol 4-phosphate cytidylyltransferase: ECHHL_0916.
4. 4-(Cytidine 5'-diphospho)-2-C-methyl-D-erythritol => 2-Phospho-4-(cytidine 5'-diphospho)-2-C-methyl-D-erythritol. 4-(Cytidine 5'-diphospho)-2-C-methyl-D-erythritol + ATP <=> 2-Phospho-4-(cytidine 5'-diphospho)-2-C-methyl-D-erythritol + ADP (R05634, EC 2.7.1.148). Catalysed by 4-diphosphocytidyl-2-C-methyl-D-erythritol kinase: ispE (ECHHL_0671).
5. 2-Phospho-4-(cytidine 5'-diphospho)-2-C-methyl-D-erythritol => 2-C-Methyl-D-erythritol 2,4-cyclodiphosphate. 2-Phospho-4-(cytidine 5'-diphospho)-2-C-methyl-D-erythritol <=> 2-C-Methyl-D-erythritol 2,4-cyclodiphosphate + CMP (R05637, EC 4.6.1.12). Catalysed by 2-C-methyl-D-erythritol 2,4-cyclodiphosphate synthase: ispF (ECHHL_0917).
6. 2-C-Methyl-D-erythritol 2,4-cyclodiphosphate => 1-Hydroxy-2-methyl-2-butenyl 4-diphosphate. 2-C-Methyl-D-erythritol 2,4-cyclodiphosphate + 2 Reduced ferredoxin <=> 1-Hydroxy-2-methyl-2-butenyl 4-diphosphate + H2O + 2 Oxidized ferredoxin (R08689, EC 1.17.7.1). Catalysed by (E)-4-hydroxy-3-methylbut-2-enyl-diphosphate synthase: ispG (ECHHL_0491). Alternatively: 1-Hydroxy-2-methyl-2-butenyl 4-diphosphate + H2O + Oxidized flavodoxin <=> 2-C-Methyl-D-erythritol 2,4-cyclodiphosphate + Reduced flavodoxin (R10859, EC 1.17.7.3). Catalysed by (E)-4-hydroxy-3-methylbut-2-enyl-diphosphate synthase: ispG.
7. 1-Hydroxy-2-methyl-2-butenyl 4-diphosphate => Isopentenyl diphosphate. 1-Hydroxy-2-methyl-2-butenyl 4-diphosphate + 2 Reduced ferredoxin + 2 H+ <=> Isopentenyl diphosphate + 2 Oxidized ferredoxin + H2O (R05884, EC 1.17.7.4). Catalysed by 4-hydroxy-3-methylbut-2-en-1-yl diphosphate reductase: ispH (ECHHL_0437).
8. Isopentenyl diphosphate <=> Dimethylallyl diphosphate. Reaction R01123. No gene is listed for this step.

C10-C20 isoprenoid biosynthesis, bacteria (module M00364, partly present)
1. Dimethylallyl diphosphate + Isopentenyl diphosphate => Geranyl diphosphate. Dimethylallyl diphosphate + Isopentenyl diphosphate <=> Diphosphate + Geranyl diphosphate (R01658, EC 2.5.1.1). Catalysed by farnesyl diphosphate synthase: ECHHL_0391.
2. Geranyl diphosphate + Isopentenyl diphosphate => trans,trans-Farnesyl diphosphate. Geranyl diphosphate + Isopentenyl diphosphate <=> Diphosphate + trans,trans-Farnesyl diphosphate (R02003, EC 2.5.1.10). Catalysed by farnesyl diphosphate synthase: ECHHL_0391.
3. trans,trans-Farnesyl diphosphate + Isopentenyl diphosphate => Geranylgeranyl diphosphate. Reaction R02061. No gene is listed for this step.

Further reactions
* 1-Hydroxy-2-methyl-2-butenyl 4-diphosphate => Dimethylallyl diphosphate. Dimethylallyl diphosphate + 2 Oxidized ferredoxin + H2O <=> 1-Hydroxy-2-methyl-2-butenyl 4-diphosphate + 2 Reduced ferredoxin + 2 H+ (R08210, EC 1.17.7.4). Catalysed by 4-hydroxy-3-methylbut-2-en-1-yl diphosphate reductase: ispH.
* trans,trans-Farnesyl diphosphate => all-trans-Octaprenyl diphosphate. trans,trans-Farnesyl diphosphate + 5 Isopentenyl diphosphate <=> all-trans-Octaprenyl diphosphate + 5 Diphosphate (R09248, EC 2.5.1.90). Catalysed by octaprenyl-diphosphate synthase: ECHHL_0976.
